Transport, Mitochondrial in Saccharomyces cerevisiae S288C
Subsystem of iTO977 (Fxe/biomodels), a genome-scale metabolic model of Saccharomyces cerevisiae S288C. It holds 5 reactions and 4 genes.

reaction | equation | compartment | EC | gene rule | PMID
UTP/UMP antiport | UTP_C9H15N2O15P3 [cytoplasm] + UMP_C9H13N2O9P [mitochondrion] => UMP_C9H13N2O9P [cytoplasm] + 2 H(+) [mitochondrion] + UTP_C9H15N2O15P3 [mitochondrion] | several | - | RIM2 [YBR192W] | -
D-lactate/pyruvate antiport, mitochondrial | pyruvate_C3H4O3 [mitochondrion] + D-lactate_C3H6O3 [cytoplasm] <=> pyruvate_C3H4O3 [cytoplasm] + D-lactate_C3H6O3 [mitochondrion] | several | - | - | -
AKG transporter, mitochonrial | 2-oxoglutarate_C5H6O5 [cytoplasm] + citrate_C6H8O7 [mitochondrion] <=> citrate_C6H8O7 [cytoplasm] + 2-oxoglutarate_C5H6O5 [mitochondrion] | several | - | YHM2 [YMR241W] | -
CoA transporter (mitochondrial) | coenzyme A_C21H36N7O16P3S [cytoplasm] <=> coenzyme A_C21H36N7O16P3S [mitochondrion] | several | - | LEU5 [YHR002W] | -
GTP/GDP translocase, mitochondrial (electroneutral) | GDP_C10H15N5O11P2 [mitochondrion] + GTP_C10H16N5O14P3 [cytoplasm] => GDP_C10H15N5O11P2 [cytoplasm] + GTP_C10H16N5O14P3 [mitochondrion] + H(+) [mitochondrion] | several | - | GGC1 [YDL198C] | -